Organism: Saccharomyces cerevisiae
Category: Metabolite Pathway / Metabolic

Description
The biosynthesis of cardiolipin (CL) begins in the endoplasmic reticulum. Glycerone phosphate interacts with an NADPH resulting in the release of NADP and glycerol 3-phosphate. Glycerol 3-phosphate reacts with glycerol-3-phosphate O-acyltransferase resulting in the release of 1-acyl-sn-glycerol 3-phosphate (lysophosphatidic acid or LysoPA). The resulting compound reacts with an acyl-CoA via lysophosphatidate acyltransferase, resulting in the release of a phosphatidic acid (PA or 1,2-diacyl-sn-glycerol 3-phosphate). Phosphatidic acid is transported to the mitochondrial outer membrane. Once in, it gets transported into the mitochondrial inner membrane. The phosphatidic acid reacts with cytidine triphosphate through a phosphatidate cytidyltransferase resulting in the release of a CDP-diacylglycerol (CDP-DG). The resulting compound reacts with a glycerol 3-phosphate through a CDP-diacylglycerol-glycerol-3-phosphate 3-phosphatidyltransferase resulting in the release of cytidine monophosphate and phosphatidylglycerophosphate (PGP). PGP reacts with phosphatidylglycerophosphatase GEP4 resulting in the release of phosphatidylglycerol (PG). PG reacts with a CDP-DG through a cardiolipin synthase resulting in the release of CL and cytidine monophosphate. Cardiolipin remodelling begins with the removal of an acyl chain to form 1-monolysocardiolipin (1-MLCL) via the lipase Cld1p. This is followed by the enzyme Taz1p transferring an acyl chain from a phospholipid (e.g. phosphatidylcholine) to reform cardiolipin.

Reactions
1. Hydrogen Ion + Glycerone phosphate + NADPH => NADP + Glycerol 3-phosphate
2. (2E)-Hexadecenoyl-CoA + Glycerol 3-phosphate => Coenzyme A + 1-palmitoylglycerol 3-phosphate; catalyst: Glycerol-3-phosphate O-acyltransferase (GPT2, SCT1)
3. Palmityl-CoA + 1-palmitoylglycerol 3-phosphate => Coenzyme A + PA(12:0/16:1(9Z)); catalyst: oleoyl-CoA: lysophosphatidate acyltransferase (LOA1, ALE1, TGL4, SLC1, TGL5)
4. Transport: PA(12:0/16:1(9Z)) [Endoplasmic Reticulum] => PA(12:0/16:1(9Z)) [Mitochondrial Outer Membrane]; transporter: ERMES COMPLEX (MMM1, MDM12, MDM10, MDM34)
5. Transport: PA(12:0/16:1(9Z)) [Mitochondrial Outer Membrane] => PA(12:0/16:1(9Z)) [Inner Membrane]; transporter: Ups1/Mdm35p heterodimer (UPS1, MDM35)
6. PA(12:0/16:1(9Z)) + Cytidine triphosphate + Hydrogen Ion => CDP-DG(12:0/16:1(9Z)) + Pyrophosphate; catalyst: Phosphatidate cytidylyltransferase (CDS1, TAM41); EC 2.7.7.41
7. CDP-DG(12:0/16:1(9Z)) + Glycerol 3-phosphate => Cytidine monophosphate + PGP(16:0/16:0) + Hydrogen Ion; catalyst: CDP-diacylglycerol--glycerol-3-phosphate 3-phosphatidyltransferase (PGS1); EC 2.7.8.5
8. Water + PGP(16:0/16:0) => PG(16:0/16:0) + Phosphate; catalyst: Phosphatidylglycerophosphatase GEP4, mitochondrial (GEP4); EC 3.1.3.27
9. PG(16:0/16:0) + CDP-DG(20:0/24:1(11Z)) => Cytidine monophosphate + CL(12:0/16:1(9Z)/20:0/24:1(11Z)) + Hydrogen Ion; catalyst: Cardiolipin synthase (CMP-forming) (CRD1); EC 2.7.8.41
10. CL(12:0/16:1(9Z)/20:0/24:1(11Z)) => CL(12:0/16:1(9Z)/20:0/24:1(11Z)) (the change is not specified)
11. CL(12:0/16:1(9Z)/20:0/24:1(11Z)) => 1-MLCL(0:0/16:0/16:0/16:0); catalyst: lipase Cldp1 (CENPK1137D_3078)
12. 1-MLCL(0:0/16:0/16:0/16:0) => 2-MLCL(16:0/16:0/16:0/0:0)
13. 2-MLCL(16:0/16:0/16:0/0:0) => 2-MLCL(16:0/16:0/16:0/0:0) (the change is not specified)
14. 2-MLCL(16:0/16:0/16:0/0:0) => CL(12:0/16:1(9Z)/20:0/24:1(11Z)); catalyst: transacylase Taz1p (CENPK1137D_1833)

Proteins
Glycerol-3-phosphate O-acyltransferase 2 (GPT2, P36148); Glycerol-3-phosphate O-acyltransferase 1 (SCT1, P32784); acyl-CoA:lyso-phospholipid acyltransferase (ALE1, Q08548); Probable 1-acyl-sn-glycerol-3-phosphate acyltransferase (SLC1, P33333); Lipase 4 (TGL4, P36165); Lysophosphatidic acid:oleoyl-CoA acyltransferase 1 (LOA1, Q06508); Lipase 5 (TGL5, Q12043); CDP-diacylglycerol--glycerol-3-phosphate 3-phosphatidyltransferase (PGS1, P25578); Phosphatidate cytidylyltransferase, mitochondrial (TAM41, P53230); Phosphatidylglycerophosphatase GEP4, mitochondrial (GEP4, P38812); Protein UPS1, mitochondrial (UPS1, Q05776); Mitochondrial distribution and morphology protein 34 (MDM34, P53083); Phosphatidate cytidylyltransferase (CDS1, P38221); Mitochondrial distribution and morphology protein 35 (MDM35, O60200); Maintenance of mitochondrial morphology protein 1 (MMM1, P41800); Mitochondrial distribution and morphology protein 10 (MDM10, P18409); Mitochondrial distribution and morphology protein 12 (MDM12, Q92328); Cardiolipin synthase (CMP-forming) (CRD1, Q07560); lipase Cldp1 (CENPK1137D_3078, N1P9W4); transacylase Taz1p (CENPK1137D_1833, N1NWI7)

Metabolites
(2E)-Hexadecenoyl-CoA; 1-MLCL(0:0/16:0/16:0/16:0); 1-palmitoylglycerol 3-phosphate; 2-MLCL(16:0/16:0/16:0/0:0); CDP-DG(12:0/16:1(9Z)); CDP-DG(20:0/24:1(11Z)); CL(12:0/16:1(9Z)/20:0/24:1(11Z)); Coenzyme A; Cytidine monophosphate; Cytidine triphosphate; Glycerol 3-phosphate; Glycerone phosphate; Hydrogen Ion; NADP; NADPH; PA(12:0/16:1(9Z)); PG(16:0/16:0); PGP(16:0/16:0); Palmityl-CoA; Phosphate; Pyrophosphate; Water

References
PMID 8196651, PMID 7961476, PMID 15210723, PMID 7476212, PMID 8789261, PMID 9169874, PMID 11544256, PMID 8196765, PMID 24374639, PMID 7608137, PMID 1332308, PMID 8972579, PMID 8203164

Pathway: Cardiolipin Biosynthesis CL(12:0/16:1(9Z)/20:0/24:1(11Z)) (SMP0006695, PW007493)